adenosine ribonucleotides de novo biosynthesis in Lactiplantibacillus plantarum WCFS1
Subsystem of LPL_RA8 (Devlin-Moyer/macaw), a genome-scale metabolic model of Lactiplantibacillus plantarum WCFS1. It holds 4 reactions and 6 genes.

1. AMP kinase;adenylate kinase, EC 2.7.4.3
   AMP + ATP => 2 ADP  (system)
   Genes: lp_1058

2. ATP synthase;H+-translocating V-ATPase, EC 3.6.3.14
   ADP + H+ + phosphate <=> ATP + H2O  (system)
   Genes: lp_2364 or lp_2365 or lp_2366

3. adenylosuccinate synthetase;adenylosuccinate synthase, EC 6.3.4.4
   GTP + IMP + L-aspartate => adenylo-succinate + GDP + 2 H+ + phosphate  (system)
   Genes: lp_3270

4. adenylosuccinate lyase, EC 4.3.2.2
   adenylo-succinate <=> AMP + fumarate  (system)
   Genes: lp_3269

Genes: lp_1058, lp_3269, lp_2364, lp_2365, lp_2366, lp_3270